pyruvate fermentation to isobutanol (engineered) in an organism or community that the file does not name
Subsystem of MAG4 (Sahak212/metabolic_models), a genome-scale metabolic model of an organism or community that the file does not name. It holds 35 reactions and 8 genes.

1. Glycerol:NAD+ oxidoreductase, EC 1.1.1.1
   NAD + Glycerol <=> H+ + NADH + D-Glyceraldehyde  (cytosol)
   Genes: contig_2_268460_271009
   KEGG R01036; MetaNetX MNXR95709

2. Retinol:NAD+ oxidoreductase, EC 1.1.1.1
   NAD + Retinol <=> H+ + NADH + Retinal  (cytosol)
   Genes: contig_2_268460_271009
   KEGG R02124; MetaNetX MNXR103439

3. Propane-1,3-diol:NAD+ 1-oxidoreductase, EC 1.1.1.1
   H+ + NADH + Propanal <=> NAD + Optal  (cytosol)
   Genes: contig_2_268460_271009 or contig_3_37497_36343 or contig_4_1163047_1161917
   KEGG R02377; MetaNetX MNXR95727

4. Phenylethylalcohol:NAD+ oxidoreductase, EC 1.1.1.1
   NAD + 2-phenylethanol <=> H+ + NADH + alpha-Tolualdehyde  (cytosol)
   Genes: contig_2_268460_271009
   KEGG R02611; MetaNetX MNXR95722

5. 4-Hydroxyphenylethanol:NAD+ oxidoreductase, EC 1.1.1.1
   NAD + Tyrosol <=> H+ + NADH + 4-Hydroxyphenylacetaldehyde  (cytosol)
   Genes: contig_2_268460_271009
   KEGG R04304; MetaNetX MNXR108795

6. rxn03282, EC 1.1.1.1
   NAD + 5beta-Cholestane-3alpha,7alpha,26-triol <=> H+ + NADH + 3alpha,7alpha-Dihydroxy-5beta-cholestan-26-al  (cytosol)
   Genes: contig_2_268460_271009
   KEGG R04805; MetaNetX MNXR109129

7. 3,4-Dihydroxyphenylethyleneglycol:NAD+ oxidoreductase, EC 1.1.1.1
   NAD + 3,4-Dihydroxyphenylethyleneglycol <=> H+ + NADH + 3,4-Dihydroxymandelaldehyde  (cytosol)
   Genes: contig_2_268460_271009
   KEGG R04880; MetaNetX MNXR94833

8. 3-Methylbutanol:NAD(P) oxidoreductase, EC 1.1.1.1
   NAD + Isoamyl alcohol <=> H+ + NADH + 3-Methylbutanal  (cytosol)
   Genes: contig_2_268460_271009
   MetaNetX MNXR95720

9. 1-hydroxymethylnaphthalene:NAD+ oxidoreductase, EC 1.1.1.1
   NAD + 1-Naphthalenemethanol <=> H+ + NADH + 1-Naphthaldehyde  (cytosol)
   Genes: contig_2_268460_271009
   KEGG R06917; MetaNetX MNXR110642

10. (2-naphthyl)methanol:NAD+ oxidoreductase, EC 1.1.1.1
   NAD + (2-Naphthyl)methanol <=> H+ + NADH + 2-Naphthaldehyde  (cytosol)
   Genes: contig_2_268460_271009
   KEGG R06927; MetaNetX MNXR110652

11. Trichloroethanol:NAD+ oxidoreductase, EC 1.1.1.1
   H+ + NADH + Chloral hydrate => H2O + NAD + Trichloroethanol  (cytosol)
   Genes: contig_2_268460_271009
   KEGG R07105; MetaNetX MNXR110813

12. alcophosphamide:NAD+ oxidoreductase, EC 1.1.1.1
   H+ + NADH + Aldophosphamide <=> NAD + Alcophosphamide  (cytosol)
   Genes: contig_2_268460_271009
   KEGG R08281; MetaNetX MNXR111836

13. 2-phenyl-1,3-propanediol monocarbamate:NAD+ oxidoreductase, EC 1.1.1.1
   NAD + 2-Phenyl-1,3-propanediol monocarbamate <=> H+ + NADH + 3-Carbamoyl-2-phenylpropionaldehyde  (cytosol)
   Genes: contig_2_268460_271009
   KEGG R08306; MetaNetX MNXR111858

14. 4-hydroxy-5-phenyltetrahydro-1,3-oxazin-2-one:NAD+ oxidoreductase, EC 1.1.1.1
   NAD + 4-Hydroxy-5-phenyltetrahydro-1,3-oxazin-2-one <=> H+ + NADH + 5-Phenyl-1,3-oxazinane-2,4-dione  (cytosol)
   Genes: contig_2_268460_271009
   KEGG R08310; MetaNetX MNXR111862

15. trans-3-Chloro-2-propene-1-ol:NAD+ oxidoreductase, EC 1.1.1.1
   NAD + trans-3-Chloro-2-propene-1-ol <=> H+ + NADH + 3-Chloroallyl aldehyde  (cytosol)
   Genes: contig_2_268460_271009
   KEGG R05233; MetaNetX MNXR109409

16. cis-3-Chloro-2-propene-1-ol:NAD+ oxidoreductase, EC 1.1.1.1
   NAD + cis-3-Chloro-2-propene-1-ol <=> H+ + NADH + cis-3-Chloroallyl aldehyde  (cytosol)
   Genes: contig_2_268460_271009
   KEGG R05234; MetaNetX MNXR109410

17. (R)-2,3-Dihydroxy-3-methylbutanoate:NADP+ oxidoreductase (isomerizing), EC 1.1.1.86, 1.1.1.89
   NADP + (2R)-2,3-dihydroxy-3-methylbutanoate <=> H+ + NADPH + (2S)-2-hydroxy-2-methyl-3-oxobutanoate  (cytosol)
   Genes: contig_5_11485_10499

18. (S)-2-Acetolactate pyruvate-lyase (carboxylating), EC 2.2.1.6, 4.1.3.18
   TPP + (2S)-2-hydroxy-2-methyl-3-oxobutanoate <=> Pyruvate + 2-Hydroxyethyl-ThPP  (cytosol)
   Genes: contig_2_297553_299211 or contig_5_13915_12269 or contig_5_10310_8652

19. pyruvate:pyruvate acetaldehydetransferase (decarboxylating), EC 2.2.1.6, 4.1.3.18
   H+ + 2 Pyruvate => CO2 + ALCTT  (cytosol)
   Genes: contig_2_297553_299211 or contig_5_13915_12269 or contig_5_10310_8652
   KEGG R00006; MetaNetX MNXR106335

20. 2-Acetolactate pyruvate-lyase (carboxylating), EC 2.2.1.6, 4.1.3.18
   ALCTT + TPP <=> Pyruvate + 2-Hydroxyethyl-ThPP  (cytosol)
   Genes: contig_2_297553_299211 or contig_5_13915_12269 or contig_5_10310_8652
   KEGG R03050; MetaNetX MNXR107912

21. pyruvate:thiamin diphosphate acetaldehydetransferase (decarboxylating), EC 2.2.1.6, 4.1.3.18
   H+ + Pyruvate + TPP => CO2 + 2-Hydroxyethyl-ThPP  (cytosol)
   Genes: contig_2_297553_299211 or contig_5_13915_12269 or contig_5_10310_8652
   KEGG R00014; MetaNetX MNXR102428

22. (S)-2-Aceto-2-hydroxybutanoate pyruvate-lyase (carboxylating), EC 2.2.1.6, 4.1.3.18
   2-Hydroxyethyl-ThPP + 2-Oxobutyrate <=> TPP + 2-Aceto-2-hydroxybutanoate  (cytosol)
   Genes: contig_2_297553_299211 or contig_5_13915_12269 or contig_5_10310_8652

23. (S)-2-Aceto-2-hydroxybutanoate:NADP+ oxidoreductase (isomerizing), EC 1.1.1.86, 1.1.1.89
   2-Aceto-2-hydroxybutanoate <=> (R)-3-Hydroxy-3-methyl-2-oxopentanoate  (cytosol)
   Genes: contig_5_11485_10499

24. (R)-2,3-Dihydroxy-3-methylpentanoate:NADP+ oxidoreductase (isomerizing), EC 1.1.1.86, 1.1.1.89
   NADP + 2,3-Dihydroxy-3-methylvalerate <=> H+ + NADPH + (R)-3-Hydroxy-3-methyl-2-oxopentanoate  (cytosol)
   Genes: contig_5_11485_10499

25. ketol-acid reductoisomerase (2-Acetolactate), EC 1.1.1.383
   H+ + NADPH + 2-Aceto-2-hydroxybutanoate <=> NADP + 2,3-Dihydroxy-3-methylvalerate  (cytosol)
   Genes: contig_5_11485_10499

26. (R)-2,3-Dihydroxy-3-methylpentanoate hydro-lyase, EC 4.2.1.9
   2,3-Dihydroxy-3-methylvalerate => H2O + 3MOP  (cytosol)
   Genes: contig_4_557946_559601

27. (3S)-3-Methyl-2-oxopentanoate carboxy-lyase, EC 4.1.1.72
   H+ + 3MOP => CO2 + 2-Methylbutanal  (cytosol)
   KEGG R03894; MetaNetX MNXR94925

28. dihydroxy-acid dehydratase (2,3-dihydroxy-3-methylpentanoate), EC 4.2.1.9
   2,3-Dihydroxy-3-methylvalerate => H2O + (R)-2-Oxo-3-methylpentanoate  (cytosol)
   Genes: contig_4_557946_559601

29. pyruvate:2-oxobutanoate acetaldehydetransferase (decarboxylating), EC 2.2.1.6, 4.1.3.18
   H+ + Pyruvate + 2-Oxobutyrate => CO2 + 2-Aceto-2-hydroxybutanoate  (cytosol)
   Genes: contig_2_297553_299211 or contig_5_13915_12269 or contig_5_10310_8652

30. pyruvate:pyruvate acetaldehydetransferase (decarboxylating), EC 2.2.1.6, 4.1.3.18
   H+ + 2 Pyruvate => CO2 + (2S)-2-hydroxy-2-methyl-3-oxobutanoate  (cytosol)
   Genes: contig_2_297553_299211 or contig_5_13915_12269 or contig_5_10310_8652

31. (S)-2-Acetolactate methylmutase, EC 1.1.1.86, 1.1.1.89
   (2S)-2-hydroxy-2-methyl-3-oxobutanoate <=> 2-Oxo-3-hydroxyisovalerate  (cytosol)
   Genes: contig_5_11485_10499

32. (R)-2,3-Dihydroxy-3-methylbutanoate:NADP+ oxidoreductase (isomerizing), EC 1.1.1.86, 1.1.1.89
   NADP + 2,3-Dihydroxy-isovalerate <=> H+ + NADPH + 2-Oxo-3-hydroxyisovalerate  (cytosol)
   Genes: contig_5_11485_10499

33. 2,3-Dihydroxy-3-methylbutanoate:NADP+ oxidoreductase (isomerizing), EC 1.1.1.86, 1.1.1.89
   H+ + ALCTT + NADPH => NADP + 2,3-Dihydroxy-isovalerate  (cytosol)
   Genes: contig_5_11485_10499
   KEGG R03051; MetaNetX MNXR107913

34. 2,3-Dihydroxy-3-methylbutanoate hydro-lyase, EC 4.2.1.9
   2,3-Dihydroxy-isovalerate => H2O + 3-Methyl-2-oxobutanoate  (cytosol)
   Genes: contig_4_557946_559601
   KEGG R01209; MetaNetX MNXR106867

35. (R)-2,3-Dihydroxy-3-methylbutanoate hydro-lyase, EC 4.2.1.9
   (2R)-2,3-dihydroxy-3-methylbutanoate => H2O + 3-Methyl-2-oxobutanoate  (cytosol)
   Genes: contig_4_557946_559601

Genes: contig_2_297553_299211, contig_5_13915_12269, contig_5_10310_8652, contig_2_268460_271009, contig_4_557946_559601, contig_3_37497_36343, contig_4_1163047_1161917, contig_5_11485_10499